Nicotinate and nicotinamide metabolism in an organism or community that the file does not name
Subsystem of SRR9206497.asm1 (Gibbons-Lab/2021_microbiome_course_data), a genome-scale metabolic model of an organism or community that the file does not name. It holds 3 reactions and 1 gene.
The model file names no subsystems; reactions are grouped by the subsystem or pathway that their identifiers have in BiGG, VMH, KEGG or MetaCyc, so a group may be only a fragment of its pathway.

1. L-aspartate oxidase (ASPO2), EC 1.4.1.21
   L-Aspartate + NAD+ => 2 H+ + Iminoaspartate + NADH  (cytosol)
   Genes: k141_40_7

2. L-aspartate oxidase (ASPO2y), EC 1.4.1.21
   L-Aspartate + NADP+ => 2 H+ + Iminoaspartate + NADPH  (cytosol)
   Genes: k141_40_7

3. NAPRTase (rev) (NAPRT), EC 2.4.2.11
   H+ + Nicotinate + 5-Phospho-alpha-D-ribose 1-diphosphate <=> Nicotinate D-ribonucleotide + Diphosphate  (cytosol)